One subsystem of 374930.9 (emmamglass/PATHGENN), a genome-scale metabolic model of Haemophilus influenzae PittEE: 9 reactions and 10 genes.
The model file names no subsystems; reactions are grouped by the subsystem or pathway that their identifiers have in BiGG, VMH, KEGG or MetaCyc, so a group may be only a fragment of its pathway.
The model names genes by KEGG entries, such as hip:CGSHiEE_04275. These are probably homologs, not this organism's own genes.

1. 5'-deoxy-5-fluorocytidine aminohydrolase, EC 3.5.4.5
   5'-Deoxy-5-fluorocytidine + H2O + H+ <=> Doxifluridine + NH3  (cytosol)
   Genes: hip:CGSHiEE_04275 or dau:Daud_2046

2. ATP:5-fluorodeoxyuridine 5'-phosphotransferase, EC 2.7.1.21
   Floxuridine + ATP <=> 5-Fluorodeoxyuridine monophosphate + ADP + H+  (cytosol)
   Genes: hip:CGSHiEE_00345

3. 5-fluorouridine:phosphate alpha-D-ribosyltransferase, EC 2.4.2.3
   5-FU + Ribose 1-phosphate => 5-Fluorouridine + Phosphate  (cytosol)
   Genes: hip:CGSHiEE_01655

4. ATP:5-fluorouridine 5'-phosphotransferase, EC 2.7.1.48
   5-Fluorouridine + ATP <=> 5-Fluorouridine monophosphate + ADP + H+  (cytosol)
   Genes: hip:CGSHiEE_02635 or abat:CFX1CAM_0174

5. 6-Methylthiopurine 5'-Monophosphate Ribonucleotide:Diphosphate Phospho-D-Ribosyltransferase, EC 2.4.2.8
   6-Methylmercaptopurine + PRPP <=> 6-Methylthioinosine-5'-monophosphate + PPi + H+  (cytosol)
   Genes: hin:HI1153

6. 6-Thioinosine 5'-Monophosphate:Diphosphate Phospho-D-Ribosyltransferase, EC 2.4.2.8
   Mercaptopurine + PRPP <=> 6-Thioinosine 5'-monophosphate + PPi + H+  (cytosol)
   Genes: hin:HI1153

7. 6-thioinosine 5'-monophosphate:NAD+ oxidoreductase, EC 1.1.1.205
   6-Thioinosine 5'-monophosphate + H2O + NAD <=> 6-Thioxanthine 5'-monophosphate + NADH + H+  (cytosol)
   Genes: hip:CGSHiEE_01970 or cbla:CBLAS_0458

8. 6-Thioxanthine 5'-Monophosphate:L-Glutamine Amido-Ligase (Amp-Forming), EC 6.3.5.2
   H2O + ATP + L-Glutamine + 6-Thioxanthine 5'-monophosphate <=> 6-Thioguanosine monophosphate + PPi + AMP + L-Glutamate + 3 H+  (cytosol)
   Genes: hip:CGSHiEE_01965

9. 6-Thioguanosine Monophosphate:Diphosphate Phospho-D-Ribosyltransferase, EC 2.4.2.8
   Thioguanine + PRPP <=> 6-Thioguanosine monophosphate + PPi + H+  (cytosol)
   Genes: hin:HI1153

Subsystem: Drug metabolism - other enzymes